AGORA2 Escherichia coli KTE115: Vitamin B2 metabolism
Organism: Escherichia coli KTE115
16 reactions and 20 genes.

reaction | equation | compartment | EC | gene rule | PMID
3,4-Dihydroxy-2-butanone-4-phosphate synthase | D-ribulose 5-phosphate(2-) → 3,4-dihydroxy-2-butanone 4-phosphate + Formate + H+ | cytosol | 4.1.99.12 | 1182707.3.3350_6.peg | -
riboflavin synthase | 4-(1-D-Ribitylamino)-5-aminouracil + 3,4-dihydroxy-2-butanone 4-phosphate → 6,7-Dimethyl-8-(1-D-ribityl)lumazine + 2 H2O + phosphate | cytosol | 2.5.1.9 | 1182707.3.337_8.peg | -
riboflavin synthase | 2 6,7-Dimethyl-8-(1-D-ribityl)lumazine → 4-(1-D-Ribitylamino)-5-aminouracil + Riboflavin | cytosol | 2.5.1.9 | 1182707.3.1807_10.peg | -
CTP:riboflavin 5-phosphotransferase | CTP + Riboflavin ⇌ CDP + FMN + H+ | cytosol | - | WP_001309778.1 | -
Acid Phosphatase (FMN) | FMN + H2O → phosphate + Riboflavin | cytosol | 3.1.3.2 | WP_000114258.1 | -
Riboflavin Kinase | ATP + Riboflavin → ADP + FMN + H+ | cytosol | 2.7.1.26 | 1182707.3.4791_19_17.peg | -
FMN Adenylyltransferase | ATP + FMN + H+ → FAD + Diphosphate | cytosol | 2.7.7.2 | 1182707.3.4791_19_17.peg | -
FMN reductase | FMN + H+ + NADH → Reduced FMN + NAD+ | cytosol | 1.5.1.29 | A1Y1_RS18735 or WP_001028095.1 | -
diaminohydroxyphosphoribosylaminopryrimidine deaminase (25drapp) | 2,5-Diamino-6-(ribosylamino)-4-(3H)-pyrimidinone 5-phosphate + H2O + H+ → 5-Amino-6-(5-phosphoribosylamino)uracil + Ammonium | cytosol | 3.5.4.26 | 1182707.3.336_2_5.peg | -
5-amino-6-(5-phosphoribosylamino)uracil reductase | 5-Amino-6-(5-phosphoribosylamino)uracil + H+ + NADPH → 5-Amino-6-(5-phosphoribitylamino)uracil + NADP+ | cytosol | 1.1.1.193 | 1182707.3.336_2_5.peg | -
pyrimidine phosphatase | 5-Amino-6-(5-phosphoribitylamino)uracil + H2O → 4-(1-D-Ribitylamino)-5-aminouracil + phosphate | cytosol | 3.1.3.- | WP_001309561.1 | -
Ferroxidase | 4 Fe2+ + 4 H+ + O2 → 4 Fe3+ + 2 H2O | cytosol | 1.16.3.1 | A1Y1_RS19645 | -
GTP cyclohydrolase II | GTP + 3 H2O → 2,5-Diamino-6-hydroxy-4-(5-phosphoribosylamino)-pyrimidine + Formate + 2 H+ + Diphosphate | cytosol | 3.5.4.25 | 1182707.3.1348.peg | -
diaminohydroxyphosphoribosylaminopyrimidine deaminase | 2,5-Diamino-6-hydroxy-4-(5-phosphoribosylamino)-pyrimidine + H2O + H+ → 5-Amino-6-(5-phosphoribosylamino)uracil + Ammonium | cytosol | 3.5.4.26 | (A1Y1_RS22000 and A1Y1_RS22000) or (WP_001296347.1 or A1Y1_RS09040) | -
GTP diphosphokinase | ATP + GTP → AMP + Guanosine 3-diphosphate 5-triphosphate + H+ | cytosol | 2.7.6.5 | A1Y1_RS09435 or A1Y1_RS04885 | -
5-Nucleotidase (dTMP) | H2O + NMN → phosphate + N-Ribosylnicotinamide | cytosol | 3.1.3.35, 3.1.3.5, 3.1.3.89 | (A1Y1_RS21665 or A1Y1_RS03265) or A1Y1_RS02635 | -